Purine synthesis in Streptococcus thermophilus CNRZ1066
Subsystem of AGORA2 Streptococcus thermophilus CNRZ1066, a genome-scale metabolic model of Streptococcus thermophilus CNRZ1066, version 2.01. It holds 11 reactions and 13 genes.

- N6-(1,2-Dicarboxyethyl)-AMP <=> AMP + Fumarate in the cytosol. adenylsuccinate lyase (EC 4.3.2.2), encoded by (WP_011227362.1 or STR_RS00315 or STR_RS06355 or purB [WP_002948159.1]) or (purB [WP_002948159.1] or WP_011227362.1 or STR_RS00315 or STR_RS06355).
- (S)-2-[5-Amino-1-(5-phospho-D-ribosyl)imidazole-4-carboxamido]succinate <=> 5-Amino-1-(5-Phospho-D-ribosyl)imidazole-4-carboxamide + Fumarate in the cytosol. adenylosuccinate lyase (EC 4.3.2.2), encoded by (STR_RS00315 or WP_011227362.1 or STR_RS06355 or purB [WP_002948159.1]) or (WP_011227362.1 or STR_RS00315 or STR_RS06355 or purB [WP_002948159.1]).
- 10-Formyltetrahydrofolate + 5-Amino-1-(5-Phospho-D-ribosyl)imidazole-4-carboxamide <=> 5-Formamido-1-(5-phospho-D-ribosyl)imidazole-4-carboxamide + 5,6,7,8-Tetrahydrofolate in the cytosol. Phosphoribosylaminoimidazolecarboxamide Formyltransferase (EC 2.1.2.3), encoded by 299768.6.38_12.peg.
- H2O + IMP <=> 5-Formamido-1-(5-phospho-D-ribosyl)imidazole-4-carboxamide in the cytosol. IMP Cyclohydrolase (EC 2.1.2.3, 3.5.4.10), encoded by 299768.6.38_12.peg.
- L-glutamine + H2O + 5-Phospho-alpha-D-ribose 1-diphosphate => L-glutamate + Diphosphate + 5-Phospho-beta-D-ribosylamine in the cytosol. Glutamine Phosphoribosyldiphosphate Amidotransferase (EC 2.4.2.14), encoded by 299768.6.35.peg.
- ATP + Glycine + 5-Phospho-beta-D-ribosylamine => ADP + N1-(5-Phospho-D-ribosyl)glycinamide + H+ + phosphate in the cytosol. phosphoribosylglycinamide synthetase (EC 6.3.4.13), encoded by 299768.6.43.peg.
- 10-Formyltetrahydrofolate + N1-(5-Phospho-D-ribosyl)glycinamide => N2-Formyl-N1-(5-phospho-D-ribosyl)glycinamide + H+ + 5,6,7,8-Tetrahydrofolate in the cytosol. phosphoribosylglycinamide formyltransferase, irreversible (EC 2.1.2.2), encoded by 299768.6.37_3.peg.
- ATP + N2-Formyl-N1-(5-phospho-D-ribosyl)glycinamide + L-glutamine + H2O => ADP + 2-(Formamido)-N1-(5-phospho-D-ribosyl)acetamidine + L-glutamate + H+ + phosphate in the cytosol. Phosphoribosylformylglycinamidine Synthase (EC 6.3.5.3), encoded by 299768.6.34_5_6.peg or 299768.6.34_5_6.peg.
- ATP + 2-(Formamido)-N1-(5-phospho-D-ribosyl)acetamidine => ADP + 5-amino-1-(5-phospho-D-ribosyl)imidazole + 2 H+ + phosphate in the cytosol. phosphoribosylaminoimidazole synthase (EC 6.3.3.1), encoded by 299768.6.36_8.peg.
- 5-amino-1-(5-phospho-D-ribosyl)imidazole + ATP + Bicarbonate => 5-amino-1-(5-phospho-D-ribosyl)imidazole-4-carboxylate + ADP + H+ + phosphate in the cytosol. Phosphoribosylaminoimidazole carboxylase (EC 4.1.1.21), encoded by 299768.6.44_22.peg or 299768.6.45_15.peg.
- 5-amino-1-(5-phospho-D-ribosyl)imidazole-4-carboxylate + L-aspartate + ATP => (S)-2-[5-Amino-1-(5-phospho-D-ribosyl)imidazole-4-carboxamido]succinate + ADP + H+ + phosphate in the cytosol. phosphoribosylaminoimidazolesuccinocarboxamide synthase (EC 6.3.2.6), encoded by 299768.6.33_10.peg.

Genes: WP_011227362.1, STR_RS00315, STR_RS06355, purB, 299768.6.38_12.peg, 299768.6.44_22.peg, 299768.6.45_15.peg, 299768.6.37_3.peg, 299768.6.35.peg, 299768.6.43.peg, 299768.6.36_8.peg, 299768.6.33_10.peg, 299768.6.34_5_6.peg